model_Tgondii (BioSystemsUM/merlinv4_paper): Fatty Acid Metabolism
Organism: Toxoplasma gondii ME49
3 reactions and 3 genes.
The model file names no subsystems; reactions are grouped by the subsystem or pathway that their identifiers have in BiGG, VMH, KEGG or MetaCyc, so a group may be only a fragment of its pathway.

1. atp_c + coa_c + ddca_c → amp_c + ddcacoa_c + ppi_c (HMR_0188)
   CoA + ATP + Dodecanoate (n-C12:0) -> AMP + Diphosphate + Dodecanoyl-CoA (n-C12:0CoA)  (cytosol)
   Genes: TGME49_242380 or TGME49_310080 or TGME49_243800

2. atp_c + coa_c + ttdcea_c → amp_c + ppi_c + tdecoa_c (FACOAL141), EC 6.2.1.3
   CoA + ATP + Tetradecenoate (n-C14:1) -> AMP + Diphosphate + Tetradecenoyl-CoA (n-C14:1CoA)  (cytosol)
   Genes: TGME49_242380 or TGME49_310080 or TGME49_243800

3. h_c + nadph_c + o2_c + stcoa_c → 2.0 h2o_c + nadp_c + odecoa_c (DESAT18), EC 1.14.19.1
   H+ + NADPH + O2 + Stearoyl-CoA (n-C18:0CoA) -> NADP+ + Octadecenoyl-CoA (n-C18:1CoA) + 2 H2O  (cytosol)

Genes: TGME49_242380, TGME49_310080, TGME49_243800